iCN718 strain model 470.1345: Butanoate metabolism
Organism: Acinetobacter baumannii strain 470.1345
15 reactions and 42 genes.

1. Butanol synthase (BTS), EC 1.1.1, 1.1.1.-
   Butanal C4H8O + H+ + Nicotinamide adenine dinucleotide - reduced <-> 1-Butanol + Nicotinamide adenine dinucleotide  (cytosol)
   Genes: ABAYE0043 or ABAYE0109 or ABAYE0479 or ABAYE1356 or ABAYE2589 or ABAYE2607 or ABAYE2613 or ABAYE2618 or ABAYE2845 or ABAYE3187 or ABAYE3378

2. Aminobutyraldehyde dehydrogenase (ABUTD), EC 1.2.1.-, 1.2.1.19, 1.2.1.3
   4-Aminobutanal + H2O + Nicotinamide adenine dinucleotide -> 4-Aminobutanoate + 2 H+ + Nicotinamide adenine dinucleotide - reduced  (cytosol)
   Genes: ABAYE1028 or ABAYE1460 or ABAYE2333 or ABAYE2837

3. 4-aminobutyrate transaminase (ABTA), EC 2.6.1.19
   4-Aminobutanoate + 2-Oxoglutarate <-> L-Glutamate + Succinic semialdehyde  (cytosol)
   Genes: ABAYE0209

4. Succinate-semialdehyde dehydrogenase (NAD) (SSALx), EC 1.2.1.16, 1.2.1.24
   H2O + Nicotinamide adenine dinucleotide + Succinic semialdehyde -> 2 H+ + Nicotinamide adenine dinucleotide - reduced + Succinate  (cytosol)
   Genes: gabD [ABAYE0210] or gabD [ABAYE2329] or gabD [ABAYE2958]

5. 3-oxoacid CoA-transferase (Succinyl-CoA: acetoacetate) (OCOAT1), EC 2.8.3.5
   Acetoacetate + Succinyl-CoA <-> Acetoacetyl-CoA + Succinate  (cytosol)
   Genes: ABAYE1913 and ABAYE1914

6. 3-hydroxyacyl-CoA dehydrogenase (acetoacetyl-CoA) (HACD1), EC 1.1.1.35
   Acetoacetyl-CoA + H+ + Nicotinamide adenine dinucleotide - reduced <-> (S)-3-Hydroxybutanoyl-CoA + Nicotinamide adenine dinucleotide  (cytosol)
   Genes: ABAYE1411 or ABAYE2460 or ABAYE3470

7. 3-Hydroxybutanoyl-CoA:NADP+ oxidoreductase (HBCO_nadp), EC 1.1.1.157, 1.1.1.35
   Acetoacetyl-CoA + H+ + Nicotinamide adenine dinucleotide phosphate - reduced <-> (S)-3-Hydroxybutanoyl-CoA + Nicotinamide adenine dinucleotide phosphate  (cytosol)
   Genes: ABAYE2306 or ABAYE2368

8. 3 hydroxyacyl CoA dehydratase  3 hydroxybutanoyl CoA (HBCE)
   (S)-3-Hydroxybutanoyl-CoA <-> (R)-3-Hydroxybutyryl-CoA  (cytosol)
   Genes: ABAYE0628 or ABAYE3470

9. Succinate-semialdehyde dehydrogenase (NADP) (SSALy), EC 1.2.1.16, 1.2.1.79
   H2O + Nicotinamide adenine dinucleotide phosphate + Succinic semialdehyde -> 2 H+ + Nicotinamide adenine dinucleotide phosphate - reduced + Succinate  (cytosol)
   Genes: gabD [ABAYE0210] or gabD [ABAYE2329] or gabD [ABAYE2958]

10. 3-HYDROXYBUTYRATE-DEHYDROGENASE-RXN (BDH), EC 1.1.1.30
   (R)-3-Hydroxybutanoate + Nicotinamide adenine dinucleotide <-> Acetoacetate + H+ + Nicotinamide adenine dinucleotide - reduced  (cytosol)
   Genes: ABAYE1909

11. R R  butanediol dehydrogenase (BTDD_RR), EC 1.1.1.4
   R R 2 3 Butanediol C4H10O2 + Nicotinamide adenine dinucleotide <-> R Acetoin C4H8O2 + H+ + Nicotinamide adenine dinucleotide - reduced  (cytosol)
   Genes: ABAYE1943

12. Acetoin dehydrogenase (ACTD), EC 1.1.1.303
   R Acetoin C4H8O2 + Nicotinamide adenine dinucleotide -> Diacetyl C4H6O2 + H+ + Nicotinamide adenine dinucleotide - reduced  (cytosol)
   Genes: ABAYE1944

13. Acetoin dehydrogenase (ACTDa)
   R Acetoin C4H8O2 + Nicotinamide adenine dinucleotide phosphate -> Diacetyl C4H6O2 + H+ + Nicotinamide adenine dinucleotide phosphate - reduced  (cytosol)
   Genes: ABAYE1944

14. Malate decarboxylating oxidoreductase (decarboxylating) (MALDDH), EC 1.1.1.83
   D-Malate + Nicotinamide adenine dinucleotide -> CO2 + Nicotinamide adenine dinucleotide - reduced + Pyruvate  (cytosol)
   Genes: ABAYE2964

15. HMGL_2
   Hydroxymethylglutaryl CoA C27H39N7O20P3S -> Acetoacetate + Acetyl-CoA + H+  (cytosol)
   Genes: ABAYE0482 or ABAYE0915 or ABAYE2065 or ABAYE2290 or ABAYE2304 or ABAYE2311 or ABAYE2369 or ABAYE2370 or ABAYE2628 or ABAYE2852 or ABAYE3186 or ABAYE3470 or ABAYE3763 or ABAYE3764